lane121s003962_megahit (franciscozorrilla/soil_auxo): Fatty acid synthesis
Organism: an organism or community that the file does not name
4 reactions and 6 genes.
The model file names no subsystems; reactions are grouped by the subsystem or pathway that their identifiers have in BiGG, VMH, KEGG or MetaCyc, so a group may be only a fragment of its pathway.

1. Fatty acid biosynthesis (n-C14:1)
   Dodecanoyl-ACP (n-C12:0ACP) + 2 H+ + Malonyl-[acyl-carrier protein] + NADPH -> Acyl carrier protein + CO2 + H2O + NADP+ + Cis-tetradec-7-enoyl-[acyl-carrier protein] (n-C14:1)  (cytosol)
   Genes: (k141_1279_flag_1_multi_8_0000_len_5499_1 and k141_491_flag_1_multi_4_0000_len_13166_2) or (k141_1279_flag_1_multi_8_0000_len_5499_1 and k141_501_flag_1_multi_6_0000_len_5618_3)

2. B-ketoacyl synthetase (octadecanoate), EC 2.3.1.41
   Acetyl-CoA + 23 H+ + 8 Malonyl CoA + 16 NADPH -> 8 CO2 + 9 CoA + 7 H2O + 16 NADP+ + Octadecanoate (n-C18:0)  (cytosol)
   Genes: (k141_491_flag_1_multi_4_0000_len_13166_1 and k141_491_flag_1_multi_4_0000_len_13166_2 and k141_491_flag_1_multi_4_0000_len_13166_4) or (k141_491_flag_1_multi_4_0000_len_13166_1 and k141_491_flag_1_multi_4_0000_len_13166_2 and k141_491_flag_1_multi_4_0000_len_13166_4 and k141_983_flag_1_multi_4_0000_len_1915_3)

3. B-ketoacyl synthetase (n-C18:1)
   Acetyl-CoA + 22 H+ + 8 Malonyl CoA + 15 NADPH -> 8 CO2 + 9 CoA + 7 H2O + 15 NADP+ + Octadecenoate (n-C18:1)  (cytosol)
   Genes: (k141_491_flag_1_multi_4_0000_len_13166_1 and k141_491_flag_1_multi_4_0000_len_13166_2 and k141_491_flag_1_multi_4_0000_len_13166_4) or (k141_491_flag_1_multi_4_0000_len_13166_1 and k141_491_flag_1_multi_4_0000_len_13166_2 and k141_491_flag_1_multi_4_0000_len_13166_4 and k141_983_flag_1_multi_4_0000_len_1915_3)

4. B-ketoacyl synthetase (n-C16:1)
   Acetyl-CoA + 19 H+ + 7 Malonyl CoA + 13 NADPH -> 7 CO2 + 8 CoA + 6 H2O + Hexadecenoate (n-C16:1) + 13 NADP+  (cytosol)
   Genes: (k141_491_flag_1_multi_4_0000_len_13166_1 and k141_491_flag_1_multi_4_0000_len_13166_2 and k141_491_flag_1_multi_4_0000_len_13166_4) or (k141_491_flag_1_multi_4_0000_len_13166_1 and k141_491_flag_1_multi_4_0000_len_13166_2 and k141_491_flag_1_multi_4_0000_len_13166_4 and k141_983_flag_1_multi_4_0000_len_1915_3)